One subsystem of AGORA2 Escherichia coli KTE193, a genome-scale metabolic model of Escherichia coli KTE193, version 2.01: 30 reactions and 42 genes.

- L-homoserine + Succinyl-CoA → CoA + O-Succinyl-L-homoserine in the cytosol. homoserine O-succinyltransferase (EC 2.3.1.46), encoded by 1181739.3.3353.peg. MetaNetX MNXR3051.
- L-cysteine + O-Succinyl-L-homoserine ⇌ L-cystathionine + H+ + Succinate in the cytosol. O-succinylhomoserine lyase reversible (EC 4.2.99.9), encoded by A13W_RS09605 or WP_001295694.1. MetaNetX MNXR15065.
- L-cystathionine + H2O → L-homocysteine + Ammonium + Pyruvate in the cytosol. cystathionine b-lyase (EC 4.4.1.8), encoded by 1181739.3.596_12.peg. MetaNetX MNXR93712.
- S-Adenosyl-L-homocysteine + H2O ⇌ Adenosine + L-homocysteine in the cytosol. Adenosylhomocysteinase (EC 3.3.1.1), encoded by WP_001624839.1. MetaNetX MNXR578.
- L-homocysteine + L-serine → L-cystathionine + H2O in the cytosol. Cystathionine Beta-Synthase (EC 4.2.1.22), encoded by 1181739.3.1557_5.peg or 1181739.3.1564_7.peg. Rhea 10115; KEGG R01290; MetaNetX MNXR97019.
- 5-Methyltetrahydrofolate + L-homocysteine → H+ + L-methionine + 5,6,7,8-Tetrahydrofolate in the cytosol. Methionine Synthase (EC 2.1.1.13), encoded by 1181739.3.3359.peg. Rhea 11175; KEGG R00946; MetaNetX MNXR101481.
- ATP + H2O + L-methionine → S-Adenosyl-L-methionine + phosphate + Diphosphate in the cytosol. Methionine Adenosyltransferase (EC 2.5.1.6), encoded by A13W_RS14990. Rhea 21083; KEGG R00177; MetaNetX MNXR101407.
- 5 Methyltetrahydropteroyltri L glutamate + S-Adenosyl-L-homocysteine + H+ ⇌ S-Adenosyl-L-methionine + Tetrahydropteroyltri L glutamate in the cytosol. Methyltransferase (EC 2.1.1.-), encoded by WP_001626363.1 or A13W_RS10175. MetaNetX MNXR29256.
- S-Adenosyl-L-methionine + (S)-Coclaurine ⇌ S-Adenosyl-L-homocysteine + H+ + (S)-N-Methylcoclaurine in the cytosol. S-adenosyl-L-methionine:(S)-coclaurine-N-methyltransferase, encoded by A13W_RS00660 or WP_001625256.1.
- S-Adenosyl-L-homocysteine + H2O ⇌ Adenine + S-Ribosyl-L-homocysteine in the cytosol. S-adenosylhomocysteine nucleosidase reversible (EC 3.2.2.9), encoded by A13W_RS06175 and A13W_RS06175. MetaNetX MNXR579.
- S-Ribosyl-L-homocysteine → 4,5-dihydroxy-2,3-pentanedione + L-homocysteine in the cytosol. S-ribosylhomocysteine cleavage enzyme (EC 4.4.1.21), encoded by A13W_RS16395 or WP_001130211.1. MetaNetX MNXR4623.
- 5 Methyltetrahydropteroyltri L glutamate + L-homocysteine → L-methionine + Tetrahydropteroyltri L glutamate in the cytosol. 5 methyltetrahydropteroyltriglutamate homocysteine S methyltransferase (EC 2.1.1.14), encoded by 1181739.3.3164_18.peg. MetaNetX MNXR7613.
- H2O + L-methionine → 2-Oxobutanoate + Methanethiol + Ammonium in the cytosol. methionine g lyase (EC 4.4.1.11), encoded by A13W_RS20170. MetaNetX MNXR83302.
- H2O + O-Succinyl-L-homoserine ⇌ 2-Oxobutanoate + H+ + Ammonium + Succinate in the cytosol. O-succinylhomoserine lyase (elimination), reversible (EC 4.2.99.9), encoded by A13W_RS09605 or WP_001295694.1. MetaNetX MNXR84197.
- L-methionine ⇌ 2-Aminobut-2-enoate + Methanethiol in the cytosol. L-methionine methanethiol-lyase, encoded by A13W_RS20170.
- L-Methionine Sulfoxide + Reduced thioredoxin ⇌ H2O + L-methionine + Oxidized thioredoxin in the cytosol. L-methionine-S-oxide reductase, reversible (EC 1.8.4.13, 1.8.4.14), encoded by A13W_RS08000. MetaNetX MNXR83306.
- O-Acetyl-L-serine + Reduced thioredoxin + thiosulfate(2-) ⇌ Acetate + L-cysteine + H+ + Sulfite + Oxidized thioredoxin in the cytosol. cysteine synthase (Thiosulfate) (EC 2.5.1.47), encoded by A13W_RS17720. MetaNetX MNXR82091.
- L-cysteine + H2O → Hydrogen sulfide + Ammonium + Pyruvate in the cytosol. Cysteine Desulfhydrase (EC 4.4.1.1), encoded by A13W_RS14305 or WP_001302355.1. MetaNetX MNXR82085.
- O-Acetyl-L-serine + Hydrogen sulfide → Acetate + L-cysteine + H+ in the cytosol. cysteine synthase (EC 2.5.1.47), encoded by 1181739.3.1557_5.peg or 1181739.3.1564_7.peg. MetaNetX MNXR30965.
- 2-Oxoglutarate + L-cysteine ⇌ L-glutamate + 3-mercaptopyruvate in the cytosol. Cysteine Transaminase (EC 2.6.1.1, 2.6.1.3), encoded by WP_000612044.1. KEGG R00896; MetaNetX MNXR96990.
- 2-keto-4-methylthiobutyrate + L-glutamate → 2-Oxoglutarate + L-methionine in the cytosol. 2-keto-4-methylthiobutyrate transamination (EC 2.6.1.5, 2.6.1.57), encoded by A13W_RS04030. KEGG R07396; MetaNetX MNXR95923.
- 3-mercaptopyruvate + Sulfite → Pyruvate + thiosulfate(2-) in the cytosol. 3-Mercaptopyruvate:Cyanide Sulfurtransferase (EC 2.8.1.2), encoded by WP_000951213.1 or A13W_RS03215. Rhea 21743; KEGG R03105.
- 3-Sulfolactate ⇌ H+ + Pyruvate + Sulfite in the cytosol. 3-sulfolactate bisulfite-lyase, encoded by A13W_RS22035 or WP_001237796.1.
- 3-Mercaptolactate + NAD+ ⇌ H+ + 3-mercaptopyruvate + NADH in the cytosol. 3-Mercaptolactate:NAD+ Oxidoreductase (EC 1.1.1.27), encoded by A13W_RS11350. MetaNetX MNXR69411.
- hydrogen cyanide + 3-mercaptopyruvate → H+ + Pyruvate + thiocyanate in the cytosol. 3-Mercaptopyruvate Sulfurtransferase (EC 2.8.1.2), encoded by A13W_RS03215 or WP_000951213.1. KEGG R03106; MetaNetX MNXR101422.
- O-Acetyl-L-homoserine + L-cysteine → Acetate + L-cystathionine + H+ in the cytosol. O-Acetyl-L-homoserine succinate-lyase (adding cysteine) (EC 2.5.1.48), encoded by 1181739.3.3284.peg. MetaNetX MNXR79604.
- 3 S-Adenosyl-L-methionine ⇌ 3 5-Methylthioadenosine + 4 H+ + Nicotianamine in the cytosol. S-adenosyl-L-methionine:S-adenosyl-L-methionine 3-amino-3-carboxypropyltransferase, encoded by A13W_RS17720.
- Phosphoadenosine phosphosulfate + Reduced thioredoxin → 2 H+ + adenosine 3,5-bismonophosphate(4-) + Sulfite + Oxidized thioredoxin in the cytosol. RE3009C, encoded by (A13W_RS16025 and unknown gene) or (WP_001625330.1 or WP_001624999.1 or WP_000213043.1). MetaNetX MNXR83571.
- Acetyl-CoA + L-serine → O-Acetyl-L-serine + CoA in the cytosol. Serine acetyltransferase (EC 2.3.1.30), encoded by 1181739.3.2927_1.peg or 1181739.3.4210_4.peg or 1181739.3.4756_1.peg. MetaNetX MNXR4808.
- L-serine → Ammonium + Pyruvate in the cytosol. L-Serine Ammonia-Lyase Ec:4.3.1.17, encoded by WP_000624298.1 or WP_000622103.1 or ((A13W_RS15840 or A13W_RS21215 or A13W_RS13820) and (A13W_RS13820 or A13W_RS15840 or A13W_RS21215)). MetaNetX MNXR84190.

Subsystem: Methionine and cysteine metabolism